Riboflavin metabolism in Halobacteroides halobius DSM 5150
Subsystem of KBase model GCF_000328625.1, a genome-scale metabolic model of Halobacteroides halobius DSM 5150. It holds 9 reactions and 5 genes.
The model file names no subsystems; reactions are grouped by the subsystem or pathway that their identifiers have in BiGG, VMH, KEGG or MetaCyc, so a group may be only a fragment of its pathway.

1. D-ribulose 5-phosphate formate-lyase (L-3,4-dihydroxybutan-2-one 4-phosphate-forming) (rxn05040_c0), EC 4.1.99.12
   D-Ribulose5-phosphate => Formate + H+ + 3-4-dihydroxy-2-butanone4-phosphate  (cytosol)
   Genes: HALHA_RS04390

2. 5-amino-6-(D-ribitylamino)uracil butanedionetransferase (rxn03080_c0), EC 2.5.1.78
   4--1-D-Ribitylamino-5-aminouracil + 3-4-dihydroxy-2-butanone4-phosphate <=> 2 H2O + Phosphate + H+ + 6-7-Dimethyl-8--1-D-ribityllumazine  (cytosol)
   Genes: HALHA_RS04395

3. 6,7-Dimethyl-8-(1-D-ribityl)lumazine:6,7-dimethyl-8-(1-D-ribityl)lumazine 2,3-butanediyltransferase (rxn00048_c0), EC 2.5.1.9
   H+ + 2 6-7-Dimethyl-8--1-D-ribityllumazine => Riboflavin + 4--1-D-Ribitylamino-5-aminouracil  (cytosol)
   Genes: HALHA_RS04385

4. ATP:riboflavin 5'-phosphotransferase (rxn00392_c0), EC 2.7.1.26
   ATP + Riboflavin <=> ADP + FMN + H+  (cytosol)
   Genes: HALHA_RS03465

5. ATP:FMN adenylyltransferase (rxn00122_c0), EC 2.7.7.2
   ATP + FMN => PPi + FAD  (cytosol)
   Genes: HALHA_RS03465

6. GTP 7,8-8,9-dihydrolase (diphosphate-forming) (rxn00300_c0), EC 3.5.4.25
   3 H2O + GTP => PPi + Formate + 3 H+ + 2,5-Diamino-6-(5'-phosphoribosylamino)-4-pyrimidineone  (cytosol)
   Genes: HALHA_RS04390

7. 2,5-Diamino-6-hydroxy-4-(5-phosphoribosylamino)-pyrimidine 2-aminohydrolase (rxn02475_c0), EC 3.5.4.26
   H2O + H+ + 2,5-Diamino-6-(5'-phosphoribosylamino)-4-pyrimidineone => NH3 + 5-Amino-6--5-phosphoribosylaminouracil  (cytosol)
   Genes: HALHA_RS04380

8. 5-amino-6-(5-phosphoribitylamino)uracil:NADP+ 1'-oxidoreductase (rxn02474_c0), EC 1.1.1.193
   NADP + 5-Amino-6--5-phosphoribitylaminouracil <=> NADPH + H+ + 5-Amino-6--5-phosphoribosylaminouracil  (cytosol)
   Genes: HALHA_RS04380

9. pyrimidine phosphatase (rxn05039_c0), EC 3.1.3.-, 3.1.3.104
   H2O + 5-Amino-6--5-phosphoribitylaminouracil => Phosphate + 4--1-D-Ribitylamino-5-aminouracil  (cytosol)